Pathway: Metabolic pathways - Thermoplasma acidophilum (part 3 of 4)
KEGG pathway tac01100
Organism: Thermoplasma acidophilum (Prokaryotes > Archaea > Thermoplasmatota > Thermoplasma)
The steps and any description are KEGG's general ones. This genome's genes are matched to them by orthology.

Further reactions
  Acetoacetyl-[acp] <=> (3R)-3-Hydroxybutanoyl-[acyl-carrier protein]. (3R)-3-Hydroxybutanoyl-[acyl-carrier protein] + NADP+ <=> Acetoacetyl-[acp] + NADPH + H+ (R04533, EC 1.1.1.100). Catalysed by 3-oxoacyl-[acyl-carrier protein] reductase: fabG (Ta0251), fabG (Ta0441), 3-oxoacyl-ACP reductase (Ta0822).
  3-Oxohexanoyl-[acp] <=> (3R)-3-Hydroxyhexanoyl-[acyl-carrier protein]. (3R)-3-Hydroxyhexanoyl-[acyl-carrier protein] + NADP+ <=> 3-Oxohexanoyl-[acp] + NADPH + H+ (R04953, EC 1.1.1.100). Catalysed by 3-oxoacyl-[acyl-carrier protein] reductase: fabG, 3-oxoacyl-ACP reductase.
  3-Oxooctanoyl-[acp] <=> (3R)-3-Hydroxyoctanoyl-[acyl-carrier protein]. (3R)-3-Hydroxyoctanoyl-[acyl-carrier protein] + NADP+ <=> 3-Oxooctanoyl-[acp] + NADPH + H+ (R04536, EC 1.1.1.100). Catalysed by 3-oxoacyl-[acyl-carrier protein] reductase: fabG, 3-oxoacyl-ACP reductase.
  3-Oxodecanoyl-[acp] <=> (3R)-3-Hydroxydecanoyl-[acyl-carrier protein]. (3R)-3-Hydroxydecanoyl-[acyl-carrier protein] + NADP+ <=> 3-Oxodecanoyl-[acp] + NADPH (R04534, EC 1.1.1.100). Catalysed by 3-oxoacyl-[acyl-carrier protein] reductase: fabG, 3-oxoacyl-ACP reductase.
  3-Oxododecanoyl-[acp] <=> (3R)-3-Hydroxydodecanoyl-[acyl-carrier protein]. (3R)-3-Hydroxydodecanoyl-[acyl-carrier protein] + NADP+ <=> 3-Oxododecanoyl-[acp] + NADPH + H+ (R04964, EC 1.1.1.100). Catalysed by 3-oxoacyl-[acyl-carrier protein] reductase: fabG, 3-oxoacyl-ACP reductase.
  3-Oxotetradecanoyl-[acp] <=> (3R)-3-Hydroxytetradecanoyl-[acyl-carrier protein]. (3R)-3-Hydroxytetradecanoyl-[acyl-carrier protein] + NADP+ <=> 3-Oxotetradecanoyl-[acp] + NADPH + H+ (R04566, EC 1.1.1.100). Catalysed by 3-oxoacyl-[acyl-carrier protein] reductase: fabG, 3-oxoacyl-ACP reductase.
  3-Oxohexadecanoyl-[acp] <=> (3R)-3-Hydroxypalmitoyl-[acyl-carrier protein]. (3R)-3-Hydroxypalmitoyl-[acyl-carrier protein] + NADP+ <=> 3-Oxohexadecanoyl-[acp] + NADPH + H+ (R04543, EC 1.1.1.100). Catalysed by 3-oxoacyl-[acyl-carrier protein] reductase: fabG, 3-oxoacyl-ACP reductase.
  3-Oxopalmitoyl-CoA <=> Tetradecanoyl-CoA + Acetyl-CoA. Tetradecanoyl-CoA + Acetyl-CoA <=> CoA + 3-Oxopalmitoyl-CoA (R03991, EC 2.3.1.16). Catalysed by acetyl-CoA acyltransferase: Ta0296.
  3-Oxotetradecanoyl-CoA <=> Lauroyl-CoA + Acetyl-CoA. Lauroyl-CoA + Acetyl-CoA <=> CoA + 3-Oxotetradecanoyl-CoA (R03858, EC 2.3.1.16). Catalysed by acetyl-CoA acyltransferase: Ta0296.
  3-Oxododecanoyl-CoA <=> Decanoyl-CoA + Acetyl-CoA. Decanoyl-CoA + Acetyl-CoA <=> CoA + 3-Oxododecanoyl-CoA (R04742, EC 2.3.1.16). Catalysed by acetyl-CoA acyltransferase: Ta0296.
  3-Oxodecanoyl-CoA <=> Octanoyl-CoA + Acetyl-CoA. Octanoyl-CoA + Acetyl-CoA <=> CoA + 3-Oxodecanoyl-CoA (R03778, EC 2.3.1.16). Catalysed by acetyl-CoA acyltransferase: Ta0296.
  3-Oxooctanoyl-CoA <=> Hexanoyl-CoA + Acetyl-CoA. Hexanoyl-CoA + Acetyl-CoA <=> CoA + 3-Oxooctanoyl-CoA (R04747, EC 2.3.1.16). Catalysed by acetyl-CoA acyltransferase: Ta0296.
  3-Oxohexanoyl-CoA <=> Butanoyl-CoA + Acetyl-CoA. Acetyl-CoA + Butanoyl-CoA <=> CoA + 3-Oxohexanoyl-CoA (R01177, EC 2.3.1.16, 2.3.1.9). Catalysed by acetyl-CoA C-acetyltransferase: Ta0030, Ta0351, Ta0582, Ta1456; acetyl-CoA acyltransferase: Ta0296.
  Crotonoyl-CoA <=> (S)-3-Hydroxybutanoyl-CoA. (S)-3-Hydroxybutanoyl-CoA <=> Crotonoyl-CoA + H2O (R03026, EC 4.2.1.17). Catalysed by enoyl-CoA hydratase / 3-hydroxyacyl-CoA dehydrogenase: Ta0291.
  (S)-3-Hydroxybutanoyl-CoA <=> Acetoacetyl-CoA. (S)-3-Hydroxybutanoyl-CoA + NAD+ <=> Acetoacetyl-CoA + NADH + H+ (R01975, EC 1.1.1.35). Catalysed by enoyl-CoA hydratase / 3-hydroxyacyl-CoA dehydrogenase: Ta0291.
  3-Hydroxypropionyl-CoA <=> Propenoyl-CoA. 3-Hydroxypropionyl-CoA <=> Propenoyl-CoA + H2O (R03045, EC 4.2.1.116). Catalysed by 3-hydroxypropionyl-coenzyme A dehydratase: Ta0121.
  Propenoyl-CoA <=> Propanoyl-CoA. Propanoyl-CoA + NADP+ <=> Propenoyl-CoA + NADPH + H+ (R00919, EC 1.3.1.84). Catalysed by acryloyl-coenzyme A reductase: Ta0841.
  (R)-Methylmalonyl-CoA <=> Succinyl-CoA (R00833, EC 5.4.99.2). Catalysed by methylmalonyl-CoA mutase, N-terminal domain: Ta0462; methylmalonyl-CoA mutase, C-terminal domain: Ta0463.
  3-Oxo-OPC8-CoA <=> OPC6-CoA. OPC6-CoA + Acetyl-CoA <=> CoA + 3-Oxo-OPC8-CoA (R07891, EC 2.3.1.16). Catalysed by acetyl-CoA acyltransferase: Ta0296.
  3-Oxo-OPC6-CoA <=> OPC4-CoA. OPC4-CoA + Acetyl-CoA <=> CoA + 3-Oxo-OPC6-CoA (R07895, EC 2.3.1.16). Catalysed by acetyl-CoA acyltransferase: Ta0296.
  3-Oxo-OPC4-CoA <=> (+)-7-Isojasmonic acid CoA. (+)-7-Isojasmonic acid CoA + Acetyl-CoA <=> CoA + 3-Oxo-OPC4-CoA (R07899, EC 2.3.1.16). Catalysed by acetyl-CoA acyltransferase: Ta0296.
  Pyruvate <=> Phosphoenolpyruvate. ATP + Pyruvate + Orthophosphate <=> AMP + Phosphoenolpyruvate + Diphosphate (R00206, EC 2.7.9.1). Catalysed by pyruvate, orthophosphate dikinase: Ta0886.
  2-Oxoglutarate <=> L-Glutamate. L-Glutamate + NADP+ + H2O <=> 2-Oxoglutarate + Ammonia + NADPH + H+ (R00248, EC 1.4.1.13, 1.4.1.3). Catalysed by glutamate dehydrogenase (NAD(P)+): Ta0635, Ta0776; glutamate synthase (NADPH) small chain: Ta0414.
  7,8-Dihydroneopterin <=> 6-(Hydroxymethyl)-7,8-dihydropterin. 7,8-Dihydroneopterin <=> Glycolaldehyde + 6-(Hydroxymethyl)-7,8-dihydropterin (R03504, EC 4.1.2.25). Catalysed by dihydroneopterin aldolase: Ta0999.
  6-(Hydroxymethyl)-7,8-dihydropterin <=> 6-Hydroxymethyl-7,8-dihydropterin diphosphate. ATP + 6-(Hydroxymethyl)-7,8-dihydropterin <=> AMP + 6-Hydroxymethyl-7,8-dihydropterin diphosphate (R03503, EC 2.7.6.3). Catalysed by 2-amino-4-hydroxy-6-hydroxymethyldihydropteridine diphosphokinase: Ta1431.
  6-(Hydroxymethyl)-7,8-dihydropterin <=> Dihydropteroate. 6-(Hydroxymethyl)-7,8-dihydropterin + 4-Aminobenzoate <=> Dihydropteroate + H2O (R03066, EC 2.5.1.15). Catalysed by dihydropteroate synthase: Ta0079.
  6-Hydroxymethyl-7,8-dihydropterin diphosphate <=> Dihydropteroate. 6-Hydroxymethyl-7,8-dihydropterin diphosphate + 4-Aminobenzoate <=> Diphosphate + Dihydropteroate (R03067, EC 2.5.1.15). Catalysed by dihydropteroate synthase: Ta0079.
  Dihydropteroate <=> Dihydrofolate. ATP + Dihydropteroate + L-Glutamate <=> ADP + Orthophosphate + Dihydrofolate (R02237, EC 6.3.2.12, 6.3.2.17). Catalysed by dihydrofolate synthase / folylpolyglutamate synthase: Ta0637.
  5'-Methylthioadenosine <=> S-Methyl-5-thio-D-ribose 1-phosphate. 5'-Methylthioadenosine + Orthophosphate <=> Adenine + S-Methyl-5-thio-D-ribose 1-phosphate (R01402, EC 2.4.2.28). Catalysed by 5'-methylthioadenosine phosphorylase: Ta0332.
  S-Methyl-5-thio-D-ribose 1-phosphate <=> S-Methyl-5-thio-D-ribulose 1-phosphate (R04420, EC 5.3.1.23). Catalysed by methylthioribose-1-phosphate isomerase: Ta1212.
  Pyruvate <=> (S)-2-Acetolactate. (S)-2-Acetolactate + CO2 <=> 2 Pyruvate (R00226, EC 2.2.1.6). Catalysed by acetolactate synthase I/II/III large subunit: Ta0691.
  2-Oxobutanoate <=> (S)-2-Aceto-2-hydroxybutanoate. Pyruvate + 2-Oxobutanoate <=> (S)-2-Aceto-2-hydroxybutanoate + CO2 (R08648, EC 2.2.1.6). Catalysed by acetolactate synthase I/II/III large subunit: Ta0691.
  (1R,6R)-6-Hydroxy-2-succinylcyclohexa-2,4-diene-1-carboxylate <=> 2-Succinylbenzoate. 2-Succinylbenzoate + H2O <=> (1R,6R)-6-Hydroxy-2-succinylcyclohexa-2,4-diene-1-carboxylate (R04031, EC 4.2.1.113). Catalysed by o-succinylbenzoate synthase: Ta0249.
  L-2-Aminoadipate <=> 2-Oxoadipate. L-2-Aminoadipate + 2-Oxoglutarate <=> 2-Oxoadipate + L-Glutamate (R01939, EC 2.6.1.39). Catalysed by 2-aminoadipate transaminase: Ta1193.
  D-Glycerate <=> 2-Phospho-D-glycerate. D-Glycerate + ATP <=> 2-Phospho-D-glycerate + ADP (R08572, EC 2.7.1.165). Catalysed by glycerate 2-kinase: Ta0453.
  alpha-D-Glucose 6-phosphate <=> beta-D-Glucose 6-phosphate (R02739, EC 5.3.1.9). Catalysed by glucose/mannose-6-phosphate isomerase: Ta1419.
  2-Phosphoglycolate <=> Glycolate. 2-Phosphoglycolate + H2O <=> Glycolate + Orthophosphate (R01334, EC 3.1.3.18). Catalysed by phosphoglycolate phosphatase: Ta0845; phosphoglycolate phosphatase: Ta0175.
  Glycolate + Oxygen <=> Glyoxylate + Hydrogen peroxide (R00475, EC 1.1.3.15). Catalysed by glycolate dehydrogenase FAD-linked subunit: Ta0542.
  Glyoxylate + L-Glutamate <=> 2-Oxoglutarate + Glycine. Glycine + 2-Oxoglutarate <=> Glyoxylate + L-Glutamate (R00372, EC 2.6.1.-). Catalysed by 2-aminoadipate transaminase: Ta1193.
  Glyoxylate <=> Glycine. L-Alanine + Glyoxylate <=> Pyruvate + Glycine (R00369, EC 2.6.1.-). Catalysed by 2-aminoadipate transaminase: Ta1193.
  3-Ketoglutaryl-[acp] methyl ester <=> 3-Hydroxyglutaryl-[acp] methyl ester. 3-Ketoglutaryl-[acp] methyl ester + NADPH + H+ <=> 3-Hydroxyglutaryl-[acp] methyl ester + NADP+ (R10116, EC 1.1.1.100). Catalysed by 3-oxoacyl-[acyl-carrier protein] reductase: fabG, 3-oxoacyl-ACP reductase.
  3-Ketopimeloyl-[acp] methyl ester <=> 3-Hydroxypimeloyl-[acp] methyl ester. 3-Ketopimeloyl-[acp] methyl ester + NADPH + H+ <=> 3-Hydroxypimeloyl-[acp] methyl ester + NADP+ (R10120, EC 1.1.1.100). Catalysed by 3-oxoacyl-[acyl-carrier protein] reductase: fabG, 3-oxoacyl-ACP reductase.
  GTP <=> 2,5-Diamino-6-(5-phospho-D-ribosylamino)pyrimidin-4(3H)-one. GTP + 4 H2O <=> Formate + 2,5-Diamino-6-(5-phospho-D-ribosylamino)pyrimidin-4(3H)-one + 2 Orthophosphate (R00425, EC 3.5.4.25). Catalysed by GTP cyclohydrolase II: Ta1014.
  FMN <=> FAD. ATP + FMN <=> Diphosphate + FAD (R00161, EC 2.7.7.2). Catalysed by FAD synthetase: Ta1139.
  Adenylyl-[sulfur-carrier protein] <=> Thiocarboxy-[sulfur-carrier protein]. [Enzyme]-S-sulfanylcysteine + Adenylyl-[sulfur-carrier protein] + Reduced acceptor <=> AMP + Thiocarboxy-[sulfur-carrier protein] + [Enzyme]-cysteine + Acceptor (R07461, EC 2.8.1.4). Catalysed by tRNA uracil 4-sulfurtransferase: Ta0506.
  Demethylmenaquinol <=> Menaquinol. Demethylmenaquinol + S-Adenosyl-L-methionine <=> Menaquinol + S-Adenosyl-L-homocysteine (R09736, EC 2.1.1.163). Catalysed by demethylmenaquinone methyltransferase / 2-methoxy-6-polyprenyl-1,4-benzoquinol methylase: Ta0801.
  4-Hydroxybenzoate + all-trans-Polyprenyl diphosphate <=> 4-Hydroxy-3-polyprenylbenzoate. all-trans-Polyprenyl diphosphate + 4-Hydroxybenzoate <=> 4-Hydroxy-3-polyprenylbenzoate + Diphosphate (R05000, EC 2.5.1.39). Catalysed by 4-hydroxybenzoate polyprenyltransferase: Ta1198.
  4-Hydroxy-3-polyprenylbenzoate <=> 2-Polyprenylphenol. 2-Polyprenylphenol + CO2 <=> 4-Hydroxy-3-polyprenylbenzoate (R04985, EC 4.1.1.98). Catalysed by 4-hydroxy-3-polyprenylbenzoate decarboxylase: Ta1199; flavin prenyltransferase: Ta1100.
  2-Methoxy-6-all-trans-polyprenyl-1,4-benzoquinol <=> 5-Methoxy-2-methyl-3-(all-trans-polyprenyl)benzene-1,4-diol. S-Adenosyl-L-methionine + 2-Methoxy-6-all-trans-polyprenyl-1,4-benzoquinol <=> S-Adenosyl-L-homocysteine + 5-Methoxy-2-methyl-3-(all-trans-polyprenyl)benzene-1,4-diol (R09737, EC 2.1.1.201). Catalysed by demethylmenaquinone methyltransferase / 2-methoxy-6-polyprenyl-1,4-benzoquinol methylase: Ta0801.
  meso-2,6-Diaminoheptanedioate <=> L-Lysine. meso-2,6-Diaminoheptanedioate <=> L-Lysine + CO2 (R00451, EC 4.1.1.20). Catalysed by diaminopimelate decarboxylase: Ta0788.
  N-Succinyl-LL-2,6-diaminoheptanedioate <=> LL-2,6-Diaminoheptanedioate. N-Succinyl-LL-2,6-diaminoheptanedioate + H2O <=> Succinate + LL-2,6-Diaminoheptanedioate (R02734, EC 3.5.1.18). Catalysed by succinyl-diaminopimelate desuccinylase: Ta0934.
  (3S)-3-Hydroxyadipyl-CoA <=> 3-Oxoadipyl-CoA. (3S)-3-Hydroxyadipyl-CoA + NAD+ <=> 3-Oxoadipyl-CoA + NADH + H+ (R06941, EC 1.1.1.157). Catalysed by 3-hydroxybutyryl-CoA dehydrogenase: Ta0476, Ta0947.
  3-Oxoadipyl-CoA <=> Succinyl-CoA. Succinyl-CoA + Acetyl-CoA <=> CoA + 3-Oxoadipyl-CoA (R00829, EC 2.3.1.16). Catalysed by acetyl-CoA acyltransferase: Ta0296.
  Coproporphyrin III <=> Fe-coproporphyrin III. Fe-coproporphyrin III + 2 H+ <=> Coproporphyrin III + Fe2+ (R11329, EC 4.99.1.9). Catalysed by protoporphyrin/coproporphyrin ferrochelatase: Ta0311.
  Nicotinate D-ribonucleotide <=> Deamino-NAD+. ATP + Nicotinate D-ribonucleotide <=> Diphosphate + Deamino-NAD+ (R03005, EC 2.7.7.1). Catalysed by nicotinamide-nucleotide adenylyltransferase: Ta0774.
  Deamino-NAD+ <=> NAD+. ATP + Deamino-NAD+ + Ammonia <=> AMP + Diphosphate + NAD+ (R00189, EC 6.3.1.5). Catalysed by NAD+ synthase: Ta0899.
  3-Methylbutanoyl-CoA <=> 3-Methylcrotonyl-CoA. 3-Methylbutanoyl-CoA + FAD <=> 3-Methylcrotonyl-CoA + FADH2 (R04095, EC 1.3.8.4). Catalysed by isovaleryl-CoA dehydrogenase: Ta0230.
  Oxaloacetate <=> L-Aspartate. L-Aspartate + 2-Oxoglutarate <=> Oxaloacetate + L-Glutamate (R00355, EC 2.6.1.1). Catalysed by aspartate aminotransferase: Ta0529.
  Coenzyme M 7-mercaptoheptanoylthreonine-phosphate heterodisulfide <=> Coenzyme B + Coenzyme M. Coenzyme B + Coenzyme M + 2 Reduced ferredoxin + 2 CO2 + 2 H+ <=> Coenzyme M 7-mercaptoheptanoylthreonine-phosphate heterodisulfide + 2 Oxidized ferredoxin + 2 Formate (R11944, EC 1.8.98.6). Catalysed by formate dehydrogenase (coenzyme F420) alpha subunit: Ta0045.
  Indoleglycerol phosphate <=> Indole. Indoleglycerol phosphate <=> Indole + D-Glyceraldehyde 3-phosphate (R02340, EC 4.2.1.20). Catalysed by tryptophan synthase alpha chain: Ta0803; tryptophan synthase beta chain: Ta0669.
  D-4'-Phosphopantothenate <=> (R)-4'-Phosphopantothenoyl-L-cysteine. CTP + D-4'-Phosphopantothenate + L-Cysteine <=> CMP + Diphosphate + (R)-4'-Phosphopantothenoyl-L-cysteine (R04231, EC 6.3.2.5). Catalysed by phosphopantothenoylcysteine decarboxylase / phosphopantothenate---cysteine ligase: Ta0889.
  (R)-4'-Phosphopantothenoyl-L-cysteine <=> Pantetheine 4'-phosphate. (R)-4'-Phosphopantothenoyl-L-cysteine <=> Pantetheine 4'-phosphate + CO2 (R03269, EC 4.1.1.36). Catalysed by phosphopantothenoylcysteine decarboxylase / phosphopantothenate---cysteine ligase: Ta0889.
  Pantetheine 4'-phosphate <=> Dephospho-CoA. ATP + Pantetheine 4'-phosphate <=> Diphosphate + Dephospho-CoA (R03035, EC 2.7.7.3). Catalysed by pantetheine-phosphate adenylyltransferase: Ta1194.
  Dephospho-CoA <=> CoA. GTP + Dephospho-CoA <=> GDP + CoA (R12608, EC 2.7.1.237). Catalysed by GTP-dependent dephospho-CoA kinase: Ta1091.
  7,8-Dihydroneopterin 3'-triphosphate <=> 6-Carboxy-5,6,7,8-tetrahydropterin. 7,8-Dihydroneopterin 3'-triphosphate + H2O <=> 6-Carboxy-5,6,7,8-tetrahydropterin + Acetaldehyde + Triphosphate (R09959, EC 4.1.2.50). Catalysed by 6-pyruvoyltetrahydropterin/6-carboxytetrahydropterin synthase: Ta0950.
  6-Carboxy-5,6,7,8-tetrahydropterin <=> 7-Carboxy-7-carbaguanine. 6-Carboxy-5,6,7,8-tetrahydropterin <=> 7-Carboxy-7-carbaguanine + Ammonia (R10002, EC 4.3.99.3). Catalysed by 7-carboxy-7-deazaguanine synthase: Ta1359.
  7-Carboxy-7-carbaguanine <=> 7-Cyano-7-carbaguanine. 2 ATP + Ammonia + 7-Carboxy-7-carbaguanine <=> 2 AMP + 2 Diphosphate + 7-Cyano-7-carbaguanine (R09978, EC 6.3.4.20). Catalysed by 7-cyano-7-deazaguanine synthase: Ta0951.
  Acetate <=> Acetyl-CoA. ATP + Acetate + CoA <=> AMP + Diphosphate + Acetyl-CoA (R00235, EC 6.2.1.1). Catalysed by acetyl-CoA synthetase: Ta0229, Ta0421, Ta0769, Ta1508.
  L-Threonine <=> 2-Oxobutanoate. L-Threonine <=> 2-Oxobutanoate + Ammonia (R00996, EC 4.3.1.19). Catalysed by threonine dehydratase: Ta0113.
  L-Cystathionine <=> L-Cysteine. L-Cystathionine + H2O <=> L-Cysteine + Ammonia + 2-Oxobutanoate (R01001, EC 4.4.1.1). Catalysed by cystathionine gamma-lyase: Ta0080.
  7,8-Dihydroneopterin 3'-triphosphate <=> 6-Pyruvoyltetrahydropterin. 7,8-Dihydroneopterin 3'-triphosphate <=> 6-Pyruvoyltetrahydropterin + Triphosphate (R04286, EC 4.2.3.12). Catalysed by 6-pyruvoyltetrahydropterin/6-carboxytetrahydropterin synthase: Ta0950.
  dTMP <=> dTDP. ATP + dTMP <=> ADP + dTDP (R02094, EC 2.7.4.9). Catalysed by dTMP kinase: Ta0081.
  dTDP <=> dTTP. ATP + dTDP <=> ADP + dTTP (R02093, EC 2.7.4.6). Catalysed by nucleoside-diphosphate kinase: Ta1113.
  D-Fructose 6-phosphate <=> D-Glucosamine 6-phosphate. L-Glutamine + D-Fructose 6-phosphate <=> L-Glutamate + D-Glucosamine 6-phosphate (R00768, EC 2.6.1.16). Catalysed by glutamine---fructose-6-phosphate transaminase (isomerizing): Ta0479.
  Ammonia <=> L-Glutamine. ATP + L-Glutamate + Ammonia <=> ADP + Orthophosphate + L-Glutamine (R00253, EC 6.3.1.2). Catalysed by glutamine synthetase: Ta1498.
  (2R)-O-Phospho-3-sulfolactate <=> (2R)-3-Sulfolactate. (2R)-O-Phospho-3-sulfolactate + H2O <=> (2R)-3-Sulfolactate + Orthophosphate (R05789, EC 3.1.3.71). Catalysed by 2-phosphosulfolactate phosphatase: Ta1432.
  (2R)-3-Sulfolactate <=> 3-Sulfopyruvate. (2R)-3-Sulfolactate + NAD+ <=> 3-Sulfopyruvate + NADH + H+ (R07136, EC 1.1.1.37). Catalysed by malate dehydrogenase: Ta0952.
  D-Mannonate <=> 2-Dehydro-3-deoxy-D-gluconate. D-Mannonate <=> 2-Dehydro-3-deoxy-D-gluconate + H2O (R05606, EC 4.2.1.8). Catalysed by mannonate dehydratase: Ta0753.
  Sedoheptulose 7-phosphate <=> D-glycero-beta-D-manno-Heptose 7-phosphate (R05645, EC 5.3.1.28). Catalysed by D-sedoheptulose 7-phosphate isomerase: Ta0854.
  D-glycero-beta-D-manno-Heptose 1,7-bisphosphate <=> D-glycero-beta-D-manno-Heptose 1-phosphate. D-glycero-beta-D-manno-Heptose 1,7-bisphosphate + H2O <=> D-glycero-beta-D-manno-Heptose 1-phosphate + Orthophosphate (R05647, EC 3.1.3.82). Catalysed by D-glycero-D-manno-heptose 1,7-bisphosphate phosphatase: Ta0544.
  L-Tyrosine <=> 3-(4-Hydroxyphenyl)pyruvate. L-Tyrosine + 2-Oxoglutarate <=> 3-(4-Hydroxyphenyl)pyruvate + L-Glutamate (R00734, EC 2.6.1.1). Catalysed by aspartate aminotransferase: Ta0529.
  3-Dehydrosphinganine <=> Sphinganine. Sphinganine + NADP+ <=> 3-Dehydrosphinganine + NADPH + H+ (R02978, EC 1.1.1.102). Catalysed by 3-dehydrosphinganine reductase: Ta0191.
  L-Serine <=> Pyruvate. L-Serine <=> Pyruvate + Ammonia (R00220, EC 4.3.1.19). Catalysed by threonine dehydratase: Ta0113.
  (S)-1-Pyrroline-5-carboxylate <=> L-Proline. L-Proline + NADP+ <=> (S)-1-Pyrroline-5-carboxylate + NADPH + H+ (R01251, EC 1.5.1.2). Catalysed by pyrroline-5-carboxylate reductase: Ta0139.
  (S)-1-Pyrroline-5-carboxylate <=> L-Proline. L-Proline + NAD+ <=> (S)-1-Pyrroline-5-carboxylate + NADH + H+ (R01248, EC 1.5.1.2). Catalysed by pyrroline-5-carboxylate reductase: Ta0139.
  O-Phospho-L-serine <=> L-Serine. O-Phospho-L-serine + H2O <=> L-Serine + Orthophosphate (R00582, EC 3.1.3.3). Catalysed by phosphoserine phosphatase: Ta0936.
  Prephenate <=> Phenylpyruvate. Prephenate <=> Phenylpyruvate + H2O + CO2 (R01373, EC 4.2.1.51). Catalysed by prephenate dehydratase: Ta0915.
  Phenylpyruvate <=> L-Phenylalanine. L-Phenylalanine + 2-Oxoglutarate <=> Phenylpyruvate + L-Glutamate (R00694, EC 2.6.1.1). Catalysed by aspartate aminotransferase: Ta0529.
  4-Aminobutanoate <=> Succinate semialdehyde. 4-Aminobutanoate + 2-Oxoglutarate <=> Succinate semialdehyde + L-Glutamate (R01648, EC 2.6.1.19). Catalysed by 4-aminobutyrate aminotransferase: Ta0068.
  alpha-D-Glucose 6-phosphate <=> D-Glucose 1-phosphate. D-Glucose 1-phosphate <=> alpha-D-Glucose 6-phosphate (R00959, EC 5.4.2.2). Catalysed by phosphomannomutase / phosphoglucomutase: Ta0568.
  Fe-coproporphyrin III <=> Heme. Fe-coproporphyrin III + 2 S-Adenosyl-L-methionine <=> Heme + 2 CO2 + 2 5'-Deoxyadenosine + 2 L-Methionine (R12002, EC 1.3.98.6). Catalysed by AdoMet-dependent heme synthase: Ta0631.
  L-Arogenate <=> L-Phenylalanine. L-Arogenate <=> L-Phenylalanine + H2O + CO2 (R00691, EC 4.2.1.51). Catalysed by prephenate dehydratase: Ta0915.
  L-Glutamate 5-semialdehyde <=> L-Glutamate. L-Glutamate 5-semialdehyde + NADP+ + H2O <=> L-Glutamate + NADPH + H+ (R13148, EC 1.2.1.88). Catalysed by 1-pyrroline-5-carboxylate dehydrogenase: Ta0603.
  UDP-glucose <=> UDP-6-sulfoquinovose. UDP-glucose + Sulfite <=> UDP-6-sulfoquinovose + H2O (R05775, EC 3.13.1.1). Catalysed by UDP-sulfoquinovose synthase: Ta1073.
  O-Acetyl-L-serine + Hydrogen sulfide <=> L-Cysteine. O-Acetyl-L-serine + Hydrogen sulfide <=> L-Cysteine + Acetate (R00897, EC 2.5.1.47). Catalysed by cysteine synthase: Ta0535.
  D-Glucose 1-phosphate <=> D-Glucose 6-phosphate (R08639, EC 5.4.2.2). Catalysed by phosphomannomutase / phosphoglucomutase: Ta0568.
  Ubiquinone + NADH + H+ => Ubiquinol + NAD+. Ubiquinone + NADH + H+ + 4 H+ <=> Ubiquinol + NAD+ + 4 H+ (R11945, EC 7.1.1.2). Catalysed by NADH-quinone oxidoreductase subunit A: Ta0970; NADH-quinone oxidoreductase subunit B: Ta0969; NADH-quinone oxidoreductase subunit C: Ta0968; NADH-quinone oxidoreductase subunit D: Ta0967; NADH-quinone oxidoreductase subunit H: Ta0966; NADH-quinone oxidoreductase subunit I: Ta0965; NADH-quinone oxidoreductase subunit J: Ta0963, Ta0964; NADH-quinone oxidoreductase subunit K: Ta0962; NADH-quinone oxidoreductase subunit L: Ta0961; NADH-quinone oxidoreductase subunit M: Ta0960; NADH-quinone oxidoreductase subunit N: Ta0959.
  D-Ribose 5-phosphate <=> 5-Phospho-alpha-D-ribose 1-diphosphate. ATP + D-Ribose 5-phosphate <=> AMP + 5-Phospho-alpha-D-ribose 1-diphosphate (R01049, EC 2.7.6.1). Catalysed by ribose-phosphate pyrophosphokinase: Ta0119.
  ADP + Orthophosphate <=> ATP + H2O. ATP + H2O <=> ADP + Orthophosphate (R00086, EC 3.6.1.15). Catalysed by nucleoside-triphosphatase: Ta0998.
  D-Ribose 5-phosphate + D-Glyceraldehyde 3-phosphate + L-Glutamine <=> Pyridoxal phosphate. D-Ribose 5-phosphate + D-Glyceraldehyde 3-phosphate + L-Glutamine <=> Pyridoxal phosphate + L-Glutamate + 3 H2O + Orthophosphate (R10089, EC 4.3.3.6). Catalysed by pyridoxal 5'-phosphate synthase pdxS subunit: Ta0522; pyridoxal 5'-phosphate synthase pdxT subunit: Ta0009.
  2-Oxoadipate <=> Glutaryl-CoA. 2-Oxoadipate + CoA + NAD+ <=> Glutaryl-CoA + CO2 + NADH + H+ (R01933, EC 1.2.1.-). Catalysed by dihydrolipoyl dehydrogenase: Ta0208, Ta1435.
  3-Oxostearoyl-[acp] <=> (3R)-3-Hydroxyoctadecanoyl-[acyl-carrier protein]. 3-Oxostearoyl-[acp] + NADPH + H+ <=> (3R)-3-Hydroxyoctadecanoyl-[acyl-carrier protein] + NADP+ (R07763, EC 1.1.1.100). Catalysed by 3-oxoacyl-[acyl-carrier protein] reductase: fabG, 3-oxoacyl-ACP reductase.
  Octanoic acid <=> [Lipoyl-carrier protein E2]-N6-octanoyl-L-lysine. ATP + Octanoic acid + Lipoyl-carrier protein E2 <=> [Lipoyl-carrier protein E2]-N6-octanoyl-L-lysine + AMP + Diphosphate (R12429, EC 6.3.1.20). Catalysed by lipoate---protein ligase: Ta0513, Ta0514.
  Acetoacetyl-CoA <=> (S)-3-Hydroxybutanoyl-CoA. (S)-3-Hydroxybutanoyl-CoA + NADP+ <=> Acetoacetyl-CoA + NADPH + H+ (R01976, EC 1.1.1.157). Catalysed by 3-hydroxybutyryl-CoA dehydrogenase: Ta0476, Ta0947.
  3-Oxopropanoate <=> beta-Alanine. beta-Alanine + 2-Oxoglutarate <=> 3-Oxopropanoate + L-Glutamate (R00908, EC 2.6.1.19). Catalysed by 4-aminobutyrate aminotransferase: Ta0068.
  Propanoyl-CoA <=> 2-Methylacetoacetyl-CoA. Propanoyl-CoA + Acetyl-CoA <=> CoA + 2-Methylacetoacetyl-CoA (R00927, EC 2.3.1.16). Catalysed by acetyl-CoA acyltransferase: Ta0296.
  2,5-Dichloro-4-oxohex-2-enedioate <=> 2,5-Dichloro-carboxymethylenebut-2-en-4-olide. 2,5-Dichloro-carboxymethylenebut-2-en-4-olide + H2O <=> 2,5-Dichloro-4-oxohex-2-enedioate (R06835, EC 3.1.1.45). Catalysed by carboxymethylenebutenolidase: Ta0228.
  L-Glutamate <=> L-Glutamine. L-Glutamine + H2O <=> L-Glutamate + Ammonia (R00256, EC 3.5.1.2, 6.3.5.5). Catalysed by carbamoyl-phosphate synthase large subunit: Ta0791; carbamoyl-phosphate synthase small subunit: Ta0792; phosphoribosylformylglycinamidine synthase subunit PurQ / glutaminase: Ta1318.
  2-Oxoglutarate <=> L-Glutamate. 2 L-Glutamate + NADP+ <=> L-Glutamine + 2-Oxoglutarate + NADPH + H+ (R00114, EC 1.4.1.13). Catalysed by glutamate synthase (NADPH) small chain: Ta0414.
  L-Glutamate <=> (S)-1-Pyrroline-5-carboxylate. (S)-1-Pyrroline-5-carboxylate + NAD+ + 2 H2O <=> L-Glutamate + NADH + H+ (R00707, EC 1.2.1.88). Catalysed by 1-pyrroline-5-carboxylate dehydrogenase: Ta0603.
  2-Oxoglutarate <=> L-Glutamate. L-Glutamate + NAD+ + H2O <=> 2-Oxoglutarate + Ammonia + NADH + H+ (R00243, EC 1.4.1.3). Catalysed by glutamate dehydrogenase (NAD(P)+): Ta0635, Ta0776.
  (4R)-4-Hydroxy-2-oxoglutarate <=> L-erythro-4-Hydroxyglutamate. L-erythro-4-Hydroxyglutamate + 2-Oxoglutarate <=> (4R)-4-Hydroxy-2-oxoglutarate + L-Glutamate (R05052, EC 2.6.1.1). Catalysed by aspartate aminotransferase: Ta0529.
  L-erythro-4-Hydroxyglutamate <=> L-1-Pyrroline-3-hydroxy-5-carboxylate. L-1-Pyrroline-3-hydroxy-5-carboxylate + NAD+ + 2 H2O <=> L-erythro-4-Hydroxyglutamate + NADH + H+ (R04444, EC 1.2.1.88). Catalysed by 1-pyrroline-5-carboxylate dehydrogenase: Ta0603.
  L-erythro-4-Hydroxyglutamate <=> L-1-Pyrroline-3-hydroxy-5-carboxylate. L-1-Pyrroline-3-hydroxy-5-carboxylate + NADP+ + 2 H2O <=> L-erythro-4-Hydroxyglutamate + NADPH + H+ (R04445, EC 1.2.1.88). Catalysed by 1-pyrroline-5-carboxylate dehydrogenase: Ta0603.
  L-erythro-4-Hydroxyglutamate <=> L-4-Hydroxyglutamate semialdehyde. L-erythro-4-Hydroxyglutamate + NADH + H+ <=> L-4-Hydroxyglutamate semialdehyde + NAD+ + H2O (R05051, EC 1.2.1.88). Catalysed by 1-pyrroline-5-carboxylate dehydrogenase: Ta0603.
  Glyoxylate <=> Glycolate. Glycolate + Acceptor <=> Glyoxylate + Reduced acceptor (R00476, EC 1.1.99.14). Catalysed by glycolate dehydrogenase FAD-linked subunit: Ta0542.
  Glycine <=> L-2-Amino-3-oxobutanoic acid. Acetyl-CoA + Glycine <=> CoA + L-2-Amino-3-oxobutanoic acid (R00371, EC 2.3.1.29). Catalysed by glycine C-acetyltransferase: Ta1189.
  Ammonia <=> Carbamoyl phosphate. ATP + Ammonia + HCO3- <=> ADP + Carbamoyl phosphate + H2O (R00150, EC 2.7.2.2). Catalysed by carbamate kinase: Ta1350.
